AA2 (Toepfer-Lab/C7-maize-syncom): Pyrimidine catabolism
Organism: an organism or community that the file does not name
5 reactions and 4 genes.
The model file names no subsystems; reactions are grouped by the subsystem or pathway that their identifiers have in BiGG, VMH, KEGG or MetaCyc, so a group may be only a fragment of its pathway.

reaction | equation | compartment | EC | gene rule | PMID
DHPM1: Dihydropyrimidinase (5,6-dihydrouracil) | 5,6-dihydrouracil + H2O → N-Carbamoyl-beta-alanine + H+ | cytosol | 3.5.2.2 | WP_079211467.1 | -
UPPN: B-ureidopropionase | N-Carbamoyl-beta-alanine + H2O + 2 H+ → Beta-Alanine + CO2 + Ammonium | cytosol | 3.5.1.6 | WP_079211468.1 | -
DHPM2: Dihydropyrimidinase (dihydrothymine) | 5,6-Dihydrothymine + H2O → 3-Ureidoisobutyrate + H+ | cytosol | 3.5.2.2 | WP_079211467.1 | -
DURAD: Dihydrouracil dehydrogenase (NADP) | 5,6-dihydrouracil + NADP+ ⇌ H+ + NADPH + Uracil | cytosol | 1.3.1.2 | WP_007873474.1 and WP_193435253.1 | -
DURAD2: Dihydrothymin dehydrogenase (NADP) | 5,6-Dihydrothymine + NADP+ ⇌ H+ + NADPH + Thymine | cytosol | 1.3.1.2 | WP_007873474.1 and WP_193435253.1 | -

Genes: WP_079211467.1, WP_007873474.1, WP_193435253.1, WP_079211468.1